Threonine and Lysine Metabolism in an organism or community that the file does not name
Subsystem of ModelinRefCondition_23dmphol_c (bgoli/cbmpy-dev), a genome-scale metabolic model of an organism or community that the file does not name. It holds 10 reactions.
The model file names no subsystems; reactions are grouped by the subsystem or pathway that their identifiers have in BiGG, VMH, KEGG or MetaCyc, so a group may be only a fragment of its pathway.

1. homoserine kinase, EC 2.7.1.39
   ATP + L-Homoserine → ADP + H+ + O-Phospho-L-homoserine  (cytosol)

2. threonine synthase, EC 4.2.3.1
   H2O + O-Phospho-L-homoserine → Phosphate + L-Threonine  (cytosol)

3. succinyl-diaminopimelate desuccinylase, EC 3.5.1.18
   H2O + N-Succinyl-LL-2,6-diaminoheptanedioate → LL-2,6-Diaminoheptanedioate + Succinate  (cytosol)

4. diaminopimelate epimerase, EC 5.1.1.7
   LL-2,6-Diaminoheptanedioate ⇌ meso-2,6-Diaminoheptanedioate  (cytosol)

5. diaminopimelate decarboxylase, EC 4.1.1.20
   H+ + meso-2,6-Diaminoheptanedioate → CO2 + L-Lysine  (cytosol)

6. lysine decarboxylase, EC 4.1.1.18
   H+ + L-Lysine → CO2 + 1,5-Diaminopentane  (cytosol)

7. succinyldiaminopimelate transaminase, EC 2.6.1.17
   2-Oxoglutarate + N-Succinyl-LL-2,6-diaminoheptanedioate ⇌ L-Glutamate + N-Succinyl-2-L-amino-6-oxoheptanedioate  (cytosol)

8. dihydrodipicolinate synthase
   Pyruvate + L-Aspartate 4-semialdehyde → H+ + 2 H2O + 2,3-Dihydrodipicolinate  (cytosol)

9. dihydrodipicolinate reductase (NADPH), EC 1.3.1.26
   H+ + NADPH + 2,3-Dihydrodipicolinate → NADP+ + 2,3,4,5-Tetrahydrodipicolinate  (cytosol)

10. tetrahydrodipicolinate succinylase, EC 2.3.1.117
   H2O + 2,3,4,5-Tetrahydrodipicolinate + Succinyl-CoA → CoA + N-Succinyl-2-L-amino-6-oxoheptanedioate  (cytosol)